One subsystem of Path2Models BMID000000142125, a genome-scale metabolic model of Blattabacterium sp. (Panesthia angustipennis spadica) str. BPAA: 3 reactions and 1 gene.
The model assigns no subsystems; reactions are grouped by the KEGG pathway of their KEGG reaction, so a group may be only a fragment of its pathway. Arrows are two-way because the pipeline did not curate directions.

reaction | equation | compartment | EC | gene rule | PMID
L-Valine:2-oxoglutarate aminotransferase | 3-methyl-2-oxobutanoate + L-glutamate <=> L-valine zwitterion + 2-oxoglutarate | intracellular | 2.6.1.42, 2.6.1.6 | BPAA_188 | -
L-Isoleucine:2-oxoglutarate aminotransferase | 2-oxoglutarate + L-isoleucine zwitterion <=> (S)-3-methyl-2-oxovalerate + L-glutamate | intracellular | 2.6.1.42, 2.6.1.67 | BPAA_188 | -
L-Leucine:2-oxoglutarate aminotransferase | 4-methyl-2-oxopentanoate + L-glutamate <=> L-leucine zwitterion + 2-oxoglutarate | intracellular | 2.6.1.42, 2.6.1.6, 2.6.1.67 | BPAA_188 | -

Subsystem: Glucosinolate biosynthesis